Pathway: Teichoic acid biosynthesis - Streptomyces sp. YIM 121038
KEGG pathway styi00552
Organism: Streptomyces sp. YIM 121038 (Prokaryotes > Bacteria > Actinomycetota > Streptomyces)
Projected from a reference pathway through KEGG orthologs, so not all of it need apply to this organism.
Class: Metabolism > Glycan biosynthesis and metabolism

[Reactions]
* di-trans,poly-cis-Undecaprenyl diphosphate => di-trans,poly-cis-Undecaprenyl phosphate. di-trans,poly-cis-Undecaprenyl diphosphate + H2O <=> di-trans,poly-cis-Undecaprenyl phosphate + Orthophosphate (R05627, EC 3.6.1.27). Catalysed by undecaprenyl-diphosphatase: uppP (C9F11_06875); undecaprenyl-diphosphatase: bcrC1 (C9F11_19410).
* UDP-N-acetyl-D-glucosamine + di-trans,poly-cis-Undecaprenyl phosphate => N-Acetyl-alpha-D-glucosaminyl-diphospho-ditrans,octacis-undecaprenol. UDP-N-acetyl-D-glucosamine + di-trans,poly-cis-Undecaprenyl phosphate <=> N-Acetyl-alpha-D-glucosaminyl-diphospho-ditrans,octacis-undecaprenol + UMP (R12859, EC 2.7.8.33). Catalysed by UDP-GlcNAc:undecaprenyl-phosphate/decaprenyl-phosphate GlcNAc-1-phosphate transferase: wecA (C9F11_27740).
* CDP-glycerol + 4-O-[(2R)-1-Glycerophospho]-N-acetyl-beta-D-mannosaminyl-(1->4)-N-acetyl-alpha-D-glucosaminyl-diphospho-ditrans,octacis-undecaprenol => PolyGroP-WTA. n CDP-glycerol + 4-O-[(2R)-1-Glycerophospho]-N-acetyl-beta-D-mannosaminyl-(1->4)-N-acetyl-alpha-D-glucosaminyl-diphospho-ditrans,octacis-undecaprenol <=> n CMP + PolyGroP-WTA (R12861, EC 2.7.8.12). Catalysed by CDP-glycerol glycerophosphotransferase: tagF3 (C9F11_16525), tagF4 (C9F11_16605).
